Ether lipid metabolism in Streptomyces venezuelae (strain ATCC 10712 / CBS 650.69 / DSM 40230 / JCM 4526 / NBRC 13096 / PD 04745)
Subsystem of Path2Models BMID000000142204, a genome-scale metabolic model of Streptomyces venezuelae (strain ATCC 10712 / CBS 650.69 / DSM 40230 / JCM 4526 / NBRC 13096 / PD 04745). It holds 3 reactions and 5 genes.
The model assigns no subsystems; reactions are grouped by the KEGG pathway of their KEGG reaction, so a group may be only a fragment of its pathway. Arrows are two-way because the pipeline did not curate directions.

reaction | equation | compartment | EC | gene rule | PMID
MNXR59623_i: 1-Acyl-glycerone-3-phosphate:long-chain-alcohol O-3-phospho-2-oxopropanyltransferase | 1-acylglycerone 3-phosphate + fatty alcohol <-> Long-chain acid anion + O-alkylglycerone phosphate | intracellular | 2.5.1.26 | SVEN_7229 or SVEN_7238 | -
MNXR17265_i: Plasmenylethanolamine ethanolamine phosphohydrolase | H(+) + phosphoethanolamine + 1-O-(alk-1-enyl)-2-O-acylglycerol <-> 1-(alk-1-enyl)-2-acyl-sn-glycero-3-phosphoethanolamine + H2O | intracellular | 3.1.4.3 | SVEN_2243 or SVEN_5178 or SVEN_7326 | -
MNXR17268_i: R07384 | H(+) + 1-(alk-1-enyl)-2-acyl-sn-glycero-3-phosphoethanolamine + CMP <-> 1-O-(alk-1-enyl)-2-O-acylglycerol + CDP-ethanolamine(1-) | intracellular | 2.7.8.1 | SVEN_2243 or SVEN_5178 or SVEN_7326 | -